Geraniol degradation in Burkholderia cenocepacia (strain HI2424)
Subsystem of Path2Models BMID000000141155, a genome-scale metabolic model of Burkholderia cenocepacia (strain HI2424). It holds 6 reactions and 8 genes.
The model assigns no subsystems; reactions are grouped by the KEGG pathway of their KEGG reaction, so a group may be only a fragment of its pathway. Arrows are two-way because the pipeline did not curate directions.

reaction | equation | compartment | EC | gene rule | PMID
3-methylcrotonyl-CoA:acetyl-CoA C-acyltransferase | CoA + 5-methyl-3-oxo-4-hexenoyl-CoA ⇌ acetyl-CoA(4-) + 3-methylbut-2-enoyl-CoA | intracellular | 2.3.1.16 | Bcen2424_2719 | -
7-methyl-3-oxo-6-octenoyl-CoA:acetyl-CoA C-acyltransferase | CoA + 7-methyl-3-oxooct-6-enoyl-CoA OK ⇌ acetyl-CoA(4-) + 5-methylhex-4-enoyl-CoA | intracellular | 2.3.1.-, 2.3.1.16 | Bcen2424_2719 | -
R08092 | FADH2 + (2E)-5-methylhexa-2,4-dienoyl-CoA ⇌ 5-methylhex-4-enoyl-CoA + FAD | intracellular | 1.3.99.- | Bcen2424_2721 | -
3-hydroxy-5-methylhex-4-enoyl-CoA hydro-lyase | H2O + (2E)-5-methylhexa-2,4-dienoyl-CoA ⇌ 3-hydroxy-5-methylhex-4-enoyl-CoA | intracellular | 4.2.1.-, 4.2.1.17 | Bcen2424_0176 or Bcen2424_0544 or Bcen2424_2911 | -
3-hydroxy-3-(4-methylpent-3-en-1-yl)glutaryl-CoA acetate-lyase (7-methyl-3-oxooct-6-enoyl-CoA-forming) | 4 H(+) + acetate + 7-methyl-3-oxooct-6-enoyl-CoA OK ⇌ 4 H(+) + 3-hydroxy-3-(4-methylpent-3-en-1-yl)glutaryl-CoA(5-) | intracellular | 4.1.3.26, 4.1.3.4 | Bcen2424_1692 or Bcen2424_2959 or Bcen2424_5465 | -
R08099 | geranial ⇌ neral | intracellular | - | - | -

Genes: Bcen2424_2719, Bcen2424_2721, Bcen2424_0176, Bcen2424_0544, Bcen2424_2911, Bcen2424_1692, Bcen2424_2959, Bcen2424_5465